Folate biosynthesis - Cardinium endosymbiont of Sogatella furcifera
KEGG pathway cec00790
Organism: Cardinium endosymbiont of Sogatella furcifera (Prokaryotes > Bacteria > Bacteroidota > Cardinium)
Projected from a reference pathway through KEGG orthologs, so not all of it need apply to this organism.
Class: Metabolism > Metabolism of cofactors and vitamins

[Reactions]
* Dihydrofolate <=> Tetrahydrofolate. Tetrahydrofolate + NAD+ <=> Dihydrofolate + NADH + H+ (R00936, EC 1.5.1.3). Catalysed by dihydrofolate reductase: CE557_513.
* Dihydrofolate <=> Tetrahydrofolate. Tetrahydrofolate + NADP+ <=> Dihydrofolate + NADPH + H+ (R00939, EC 1.5.1.3). Catalysed by dihydrofolate reductase: CE557_513.
* Dihydrofolate <=> Folate. Dihydrofolate + NAD+ <=> Folate + NADH + H+ (R02235, EC 1.5.1.3). Catalysed by dihydrofolate reductase: CE557_513.
* Folate => Tetrahydrofolate. Tetrahydrofolate + 2 NAD+ <=> Folate + 2 NADH + 2 H+ (R00937, EC 1.5.1.3). Catalysed by dihydrofolate reductase: CE557_513.
* Folate => Tetrahydrofolate. Tetrahydrofolate + 2 NADP+ <=> Folate + 2 NADPH + 2 H+ (R00940, EC 1.5.1.3). Catalysed by dihydrofolate reductase: CE557_513.
* Dihydrofolate <=> Folate. Dihydrofolate + NADP+ <=> Folate + NADPH + H+ (R02236, EC 1.5.1.3). Catalysed by dihydrofolate reductase: CE557_513.
* 7,8-Dihydrobiopterin => Tetrahydrobiopterin. Tetrahydrobiopterin + NADP+ <=> 7,8-Dihydrobiopterin + NADPH + H+ (R11765, EC 1.5.1.3). Catalysed by dihydrofolate reductase: CE557_513.
